Murein Biosynthesis in an organism or community that the file does not name
Subsystem of SRR9222274.asm1 (Gibbons-Lab/2021_microbiome_course_data), a genome-scale metabolic model of an organism or community that the file does not name. It holds 10 reactions and 7 genes.
The model file names no subsystems; reactions are grouped by the subsystem or pathway that their identifiers have in BiGG, VMH, KEGG or MetaCyc, so a group may be only a fragment of its pathway.

reaction | equation | compartment | EC | gene rule | PMID
Murein D,D-carboxypeptidase (murein5p3p) (periplasm) | H2O + Two linked disacharide pentapeptide and tripeptide murein units (uncrosslinked, middle of chain) -> D-Alanine + Two linked disacharide tetrapeptide and tripeptide murein units (uncrosslinked, middle of chain) | periplasm | 3.4.16.4 | k141_101_37 or k141_156_65 | -
Murein polymerizing transglycosylase | 2 Undecaprenyl-diphospho-N-acetylmuramoyl-(N-acetylglucosamine)-L-ala-D-glu-meso-2,6-diaminopimeloyl-D-ala-D-ala [cytosol] -> 2 H+ [cytosol] + Two linked disacharide pentapeptide murein units (uncrosslinked, middle of chain) [periplasm] + 2 Undecaprenyl diphosphate [cytosol] | several | - | k141_131_54 or k141_179_61 or k141_20_19 or k141_20_20 or (k141_103_28 and k141_20_19) or (k141_179_61 and k141_20_19) | -
Murein crosslinking transpeptidase 1A:(A2pm->D-ala) (periplasm) | Two linked disacharide pentapeptide murein units (uncrosslinked, middle of chain) -> D-Alanine + Two disacharide linked murein units, pentapeptide crosslinked tetrapeptide (A2pm->D-ala) (middle of chain) | periplasm | - | k141_103_28 or k141_131_54 or k141_179_61 or k141_20_20 or (k141_179_61 and k141_20_20) | -
Murein D,D-carboxypeptidase (murein5px4p) (periplasm) | H2O + Two disacharide linked murein units, pentapeptide crosslinked tetrapeptide (A2pm->D-ala) (middle of chain) -> D-Alanine + Two disacharide linked murein units, tetrapeptide corsslinked tetrapeptide (A2pm->D-ala) (middle of chain) | periplasm | 3.4.16.4 | k141_101_37 or k141_156_65 | -
Murein crosslinking transpeptidase 1B:(A2pm->A2pm) (periplasm) | Two linked disacharide pentapeptide murein units (uncrosslinked, middle of chain) -> D-Alanyl-D-alanine + Two disacharide linked murein units, pentapeptide corsslinked tripeptide (A2pm->A2pm) (middle of chain) | periplasm | - | k141_103_28 or k141_131_54 or k141_179_61 | -
Murein D,D-carboxypeptidase (murein5p5p) (periplasm) | H2O + Two linked disacharide pentapeptide murein units (uncrosslinked, middle of chain) -> D-Alanine + Two linked disacharide pentapeptide and tetrapeptide murein units (uncrosslinked, middle of chain) | periplasm | 3.4.16.4 | k141_101_37 or k141_156_65 | -
Murein D,D-carboxypeptidase (murein5p4p) (periplasm) | H2O + Two linked disacharide pentapeptide and tetrapeptide murein units (uncrosslinked, middle of chain) -> D-Alanine + Two linked disacharide tetrapeptide murein units (uncrosslinked, middle of chain) | periplasm | 3.4.16.4 | k141_101_37 or k141_156_65 | -
Murein polymerizing transglycosylase 2 (three linked units) | Two linked disacharide pentapeptide murein units (uncrosslinked, middle of chain) [periplasm] + Undecaprenyl-diphospho-N-acetylmuramoyl-(N-acetylglucosamine)-L-ala-D-glu-meso-2,6-diaminopimeloyl-D-ala-D-ala [cytosol] -> H+ [cytosol] + Three linked disacharide pentapeptide murein units (uncrosslinked, middle of chain) [periplasm] + Undecaprenyl diphosphate [cytosol] | several | - | k141_131_54 or k141_179_61 or k141_20_19 or (k141_103_28 and k141_20_19) or (k141_179_61 and k141_20_19) | -
Murein crosslinking transpeptidase 1A:(A2pm->D-ala) (periplasm) | Three linked disacharide pentapeptide murein units (uncrosslinked, middle of chain) -> 2 D-Alanine + Three disacharide linked murein units (pentapeptide crosslinked tetrapeptide (A2pm->D-ala) tetrapeptide corsslinked tetrapeptide (A2pm->D-ala)) (middle of chain) | periplasm | - | k141_103_28 or k141_131_54 or k141_179_61 or k141_20_20 or (k141_179_61 and k141_20_20) | -
Murein D,D-carboxypeptidase (murein5px4px4p) (periplasm) | H2O + Three disacharide linked murein units (pentapeptide crosslinked tetrapeptide (A2pm->D-ala) tetrapeptide corsslinked tetrapeptide (A2pm->D-ala)) (middle of chain) -> D-Alanine + Three disacharide linked murein units (tetrapeptide crosslinked tetrapeptide (A2pm->D-ala) & tetrapeptide corsslinked tetrapeptide (A2pm->D-ala)) (middle of chain) | periplasm | 3.4.16.4 | k141_101_37 or k141_156_65 | -